Cysteine and methionine metabolism in Streptococcus sp. HSISS3
Subsystem of 1316412.3 (emmamglass/Bacterial_Pathogens_GENRE_Database), a genome-scale metabolic model of Streptococcus sp. HSISS3. It holds 26 reactions and 27 genes.
The model file names no subsystems; reactions are grouped by the subsystem or pathway that their identifiers have in BiGG, VMH, KEGG or MetaCyc, so a group may be only a fragment of its pathway.
Gene identifiers with a prefix, such as mpl:Mpal_1220, appear to be sequence matches in KEGG and can belong to other species.

- Acetyl-CoA + L-Serine ⇌ CoA + O-Acetyl-L-serine in the cytosol. Serine Acetyltransferase (EC 2.3.1.30), encoded by mpl:Mpal_1220 or ssr:SALIVB_0114.
- H2S + O-Acetyl-L-serine → Acetate + L-Cysteine in the cytosol. Cysteine Synthase (EC 2.5.1.47, 2.5.1.65), encoded by ssr:SALIVB_0363.
- Mercaptopyruvate + L-Glutamate ⇌ L-Cysteine + 2-Oxoglutarate in the cytosol. CGT (EC 2.6.1.1, 2.6.1.3), encoded by tba:TERMP_01282.
- L-Cysteate + 2-Oxoglutarate ⇌ 3-Sulfopyruvate + L-Glutamate in the cytosol. L-Cysteate:2-oxoglutarate aminotransferase (EC 2.6.1.1), encoded by tba:TERMP_01282.
- 3-Sulfinoalanine + 2-Oxoglutarate ⇌ 3-Sulfinopyruvate + L-Glutamate in the cytosol. 3-Sulfino-L-Alanine:2-Oxoglutarate Aminotransferase (EC 2.6.1.1), encoded by tba:TERMP_01282.
- 4-methylthio 2-oxobutyrate + L-Glutamate ⇌ 2-Oxoglutarate + L-Methionine in the cytosol. 2-keto-4-methylthiobutyrate transamination (EC 2.6.1.5, 2.6.1.57), encoded by mdv:C5Q96_00430 or stj:SALIVA_0445.
- 5-Methyltetrahydrofolate + Homocysteine ⇌ L-Methionine + Tetrahydrofolate in the cytosol. 5-Methyltetrahydrofolate:L-homocysteine S-methyltransferase (EC 2.1.1.13), encoded by daa:AKL17_2636.
- H2O + ATP + L-Methionine → Phosphate + PPi + S-Adenosyl-L-methionine + H+ in the cytosol. Methionine Adenosyltransferase (EC 2.5.1.6), encoded by stj:SALIVA_0966.
- S-Adenosyl-L-methionine + Homocysteine → S-Adenosyl-homocysteine + L-Methionine + H+ in the cytosol. S-Adenosyl-L-methionine:L-homocysteine S-methyltransferase (EC 2.1.1.10), encoded by ssah:HSISS4_00504.
- H2O + S-Adenosyl-homocysteine ⇌ S-Ribosylhomocysteine + Adenine in the cytosol. S-Adenosyl-L-homocysteine homocysteinylribohydrolase (EC 3.2.2.9), encoded by bbe:BBR47_41630 or ssr:SALIVB_1524.
- 5-Methylthioadenosine + H2O ⇌ 5-Methylthio-D-ribose + Adenine in the cytosol. 5'-methylthioadenosine nucleosidase (EC 3.2.2.16, 3.2.2.9), encoded by bbe:BBR47_41630 or ssr:SALIVB_1524.
- S-Ribosylhomocysteine → N-(3-Oxododecanoyl)homoserine lactone + Homocysteine in the cytosol. S-(5-deoxy-D-ribos-5-yl)-L-homocysteine homocysteine-lyase[(4S)-4,5-dihydroxypentan-2,3-dione-forming] (EC 4.4.1.21), encoded by stc:str0394.
- Homocysteine + 5-Methyltetrahydropteroyltri-L-glutamate → L-Methionine + Tetrahydropteroyltri-L-glutamate in the cytosol. 5-Methyltetrahydropteroyltriglutamate---Homocysteine S-Methyltransferase (EC 2.1.1.14), encoded by stf:Ssal_00053 or stf:Ssal_00933.
- H2O + L-Methionine + trdox ⇌ L-Methionine S-oxide + trdrd in the cytosol. L-methionine:oxidized-thioredoxin S-oxidoreductase (EC 1.8.4.13, 1.8.4.14), encoded by seqi:A6J79_07455.
- DNA cytosine + S-Adenosyl-L-methionine ⇌ DNA 5-methylcytosine + S-Adenosyl-homocysteine + H+ in the cytosol. DNA (cytosine-5-)-methyltransferase (EC 2.1.1.37), encoded by stf:Ssal_00553 or ank:AnaeK_3948.
- L-Cysteine + O-Acetyl-L-homoserine → Acetate + H+ + Cystathionine in the cytosol. O-Acetyl-L-Homoserine Succinate-Lyase (Adding Cysteine) (EC 2.5.1.48), encoded by strs:SSAL8618_01920.
- L-Cysteine + O-Succinyl-L-homoserine → (2R)-2-azaniumyl-4-{[(2R)-2-azaniumyl-2-carboxylatoethyl]sulfanyl}butanoate + Succinate + H+ in the cytosol. O-Succinylhomoserine (Thiol)-Lyase (EC 2.5.1.48, 4.2.99.9), encoded by strs:SSAL8618_01920.
- H2O + (2R)-2-azaniumyl-4-{[(2R)-2-azaniumyl-2-carboxylatoethyl]sulfanyl}butanoate → NH3 + Pyruvate + Homocysteine in the cytosol. Beta-cystathionase (EC 4.4.1.8), encoded by stj:SALIVA_0328.
- L-Cystine + H2O ⇌ Thiocysteine + NH3 + Pyruvate in the cytosol. L-Cystine L-Cysteine-Lyase (Deaminating) (EC 4.4.1.1, 4.4.1.8), encoded by stj:SALIVA_0328.
- H2O + L-Cysteine → NH3 + Pyruvate + H+ + H2S in the cytosol. L-Cysteine Hydrogen-Sulfide-Lyase (Deaminating; Pyruvate-Forming) (EC 4.1.99.1, 4.4.1.1, 4.4.1.28), encoded by stj:SALIVA_0328.
- H2S + O-Acetyl-L-homoserine → Homocysteine + Acetate in the cytosol. O-Acetyl-L-Homoserine:Hydrogen Sulfide S-(3-Amino-3-Carboxypropyl)Transferase (EC 2.5.1.49, 4.2.99.10), encoded by ste:STER_0995 or mbry:B1812_01580.
- L-Serine ⇌ Dehydroalanine + H2O in the cytosol. L-Serine hydro-lyase (deaminating) (EC 4.3.1.17), encoded by stf:Ssal_00874 or ssr:SALIVB_0797 or ssah:HSISS4_01162.
- 3-Mercaptolactate + NAD ⇌ NADH + H+ + Mercaptopyruvate in the cytosol. 3-Mercaptolactate:NAD+ oxidoreductase (EC 1.1.1.27), encoded by stj:SALIVA_0655 or ssr:SALIVB_0824.
- Succinyl-CoA + L-Homoserine → CoA + O-Succinyl-L-homoserine in the cytosol. Homoserine O-Succinyltransferase (EC 2.3.1.46), encoded by ssr:SALIVB_1215.
- O-Succinyl-L-homoserine + H2O → Succinate + NH3 + H+ + 2-Oxobutyrate in the cytosol. METBALT-RXN (EC 2.5.1.48, 4.3.1.-), encoded by strs:SSAL8618_01920.
- Acetyl-CoA + L-Homoserine → CoA + O-Acetyl-L-homoserine in the cytosol. Acetyl-CoA:L-homoserine O-acetyltransferase (EC 2.3.1.31), encoded by ssr:SALIVB_1215.

Genes: tba:TERMP_01282, ste:STER_0995, mbry:B1812_01580, mpl:Mpal_1220, ssr:SALIVB_0114, ssr:SALIVB_0363, strs:SSAL8618_01920, bbe:BBR47_41630, ssr:SALIVB_1524, daa:AKL17_2636, stc:str0394, mdv:C5Q96_00430, stj:SALIVA_0445, ssah:HSISS4_00504, stj:SALIVA_0966, seqi:A6J79_07455, stf:Ssal_00053, stf:Ssal_00933, stf:Ssal_00553, ank:AnaeK_3948, stf:Ssal_00874, ssr:SALIVB_0797, ssah:HSISS4_01162, stj:SALIVA_0655, ssr:SALIVB_0824, stj:SALIVA_0328, ssr:SALIVB_1215